Pyruvate metabolism in Yersinia rohdei ATCC 43380
Subsystem of AGORA 1.03 Yersinia rohdei ATCC 43380, a genome-scale metabolic model of Yersinia rohdei ATCC 43380. It holds 23 reactions and 31 genes.

1. aldehyde dehydrogenase (aminoacetaldehyde, nad[c])
   Aminoacetaldehyde + Water + Nicotinamide adenine dinucleotide ⇌ Glycine + 2 proton + Nicotinamide adenine dinucleotide - reduced  (cytosol)
   Genes: g.2092.peg.1009

2. 2-Oxogluterate synthase
   carbon dioxide + Nicotinamide adenine dinucleotide - reduced + Succinyl-CoA → 2-Oxoglutarate + Coenzyme A + Nicotinamide adenine dinucleotide  (cytosol)
   Genes: 527004.3.peg.2908 or 527004.3.peg.2909

3. alcohol dehydrogenase (glycerol), EC 1.1.1.21, 1.1.1.72
   D-Glyceraldehyde + proton + Nicotinamide adenine dinucleotide - reduced ⇌ Glycerol + Nicotinamide adenine dinucleotide  (cytosol)
   Genes: g.2092.peg.1368 or g.2092.peg.1166

4. S lactate acetaldehyde lyase formate forming, irreversible
   (S)-lactate → acetaldehyde + Formate  (cytosol)
   Genes: g.2092.peg.1447 or g.2092.peg.2002

5. acetaldehyde dehydrogenase (acetylating), EC 1.2.1.10
   acetaldehyde + Coenzyme A + Nicotinamide adenine dinucleotide ⇌ Acetyl-CoA + proton + Nicotinamide adenine dinucleotide - reduced  (cytosol)
   Genes: g.2092.peg.1368

6. Acetyl-CoA:carbon-dioxide ligase (ADP-forming)
   Acetyl-CoA + Carboxybiotin-carboxyl-carrier protein → Holocarboxylase (biotin covalent bound to Lys residue of apoC) + Malonyl-CoA  (cytosol)
   Genes: g.2092.peg.1270 and g.2092.peg.1918

7. Pyruvate-flavodoxin oxidoreductase (EC 1.2.7.-)
   Acetyl-CoA + carbon dioxide + Reduced ferredoxin ⇌ Coenzyme A + Oxidized ferredoxin + proton + pyruvate  (cytosol)
   Genes: g.2092.peg.3350

8. D-Lactate Dehydrogenase, EC 1.1.1.28
   (R)-lactate + Nicotinamide adenine dinucleotide ⇌ proton + Nicotinamide adenine dinucleotide - reduced + pyruvate  (cytosol)
   Genes: (g.2092.peg.3236 or g.2092.peg.3800) or (g.2092.peg.3800 or g.2092.peg.3236)

9. pyruvate formate lyase, EC 2.3.1.54
   Coenzyme A + pyruvate → Acetyl-CoA + Formate  (cytosol)
   Genes: (g.2092.peg.3001 or g.2092.peg.2487 or g.2092.peg.369) or (g.2092.peg.2728 or g.2092.peg.3395)

10. phosphotransacetylase, EC 2.3.1.8
   Acetyl-CoA + hydrogenphosphate ⇌ Acetyl phosphate + Coenzyme A  (cytosol)
   Genes: g.2092.peg.1572

11. acetate kinase, EC 2.7.2.1, 2.7.2.15
   acetate + ATP ⇌ Acetyl phosphate + ADP  (cytosol)
   Genes: g.2092.peg.1516

12. acylphosphatase (2), EC 3.6.1.7
   Acetyl phosphate + Water → acetate + proton + hydrogenphosphate  (cytosol)
   Genes: g.2092.peg.3826

13. pyruvate oxidase
   Water + pyruvate + Ubiquinone-8 → acetate + carbon dioxide + Ubiquinol-8  (cytosol)
   Genes: g.2092.peg.3557

14. pyruvate decarboxylase, EC 4.1.1.1
   proton + pyruvate → acetaldehyde + carbon dioxide  (cytosol)
   Genes: g.2092.peg.3609 or g.2092.peg.3609

15. Malic Enzyme (NADP), EC 1.1.1.40
   (S)-malate(2-) + Nicotinamide adenine dinucleotide phosphate → carbon dioxide + Nicotinamide adenine dinucleotide phosphate - reduced + pyruvate  (cytosol)
   Genes: g.2092.peg.2128

16. Dihydroxyacetone phosphotransferase, EC 2.7.1.121
   glycerone + Phosphoenolpyruvate → Dihydroxyacetone phosphate + pyruvate  (cytosol)
   Genes: g.2092.peg.2331 or g.2092.peg.2331 or g.2092.peg.2331 or g.2092.peg.2627 or g.2092.peg.2331 or g.2092.peg.2518

17. Methylglyoxal Synthase, EC 4.2.3.3
   Dihydroxyacetone phosphate → methylglyoxal + hydrogenphosphate  (cytosol)
   Genes: g.2092.peg.3510

18. Lactoylglutathione Lyase, EC 4.4.1.5
   Reduced glutathione + methylglyoxal → (R)-S-lactoylglutathionate(1-)  (cytosol)
   Genes: g.2092.peg.236

19. Hydroxyacylglutathione Hydrolase, EC 3.1.2.6
   Water + (R)-S-lactoylglutathionate(1-) → Reduced glutathione + proton + (R)-lactate  (cytosol)
   Genes: g.2092.peg.607

20. D-Lactate dehydrogenase irreversible
   2 Ferricytochrome c + (R)-lactate → 2 Ferrocytochrome C + 2 proton + pyruvate  (cytosol)
   Genes: g.2092.peg.3236 or g.2092.peg.3800

21. D-lactate dehydrogenase
   (R)-lactate + Ubiquinone-8 → pyruvate + Ubiquinol-8  (cytosol)
   Genes: g.2092.peg.3236 or g.2092.peg.3800

22. phosphoenolpyruvate carboxylase, EC 4.1.1.31
   carbon dioxide + Water + Phosphoenolpyruvate → proton + Oxaloacetate + hydrogenphosphate  (cytosol)
   Genes: g.2092.peg.907

23. Pyrophosphate:oxaloacetate carboxy-lyase (transphosphorylating)
   Oxaloacetate + Diphosphate → carbon dioxide + Phosphoenolpyruvate + hydrogenphosphate  (cytosol)
   Genes: g.2092.peg.1854

Genes: g.2092.peg.1009, g.2092.peg.1368, g.2092.peg.1270, g.2092.peg.1918, g.2092.peg.1516, g.2092.peg.3826, 527004.3.peg.2908, 527004.3.peg.2909, g.2092.peg.1166, g.2092.peg.2331, g.2092.peg.2627, g.2092.peg.2518, g.2092.peg.3236, g.2092.peg.3800, g.2092.peg.607, g.2092.peg.1447, g.2092.peg.2002, g.2092.peg.236, g.2092.peg.2128, g.2092.peg.3510, g.2092.peg.3001, g.2092.peg.2487, g.2092.peg.369, g.2092.peg.2728, g.2092.peg.3395, g.2092.peg.3350, g.2092.peg.3557, g.2092.peg.907, g.2092.peg.1854, g.2092.peg.1572, g.2092.peg.3609